Path2Models BMID000000141579: N-Glycan biosynthesis
Organism: Pseudomonas entomophila (strain L48)
1 reaction and 1 gene.
The model assigns no subsystems; reactions are grouped by the KEGG pathway of their KEGG reaction, so a group may be only a fragment of its pathway. Arrows are two-way because the pipeline did not curate directions.

1. GDPmannose:dolichyl-phosphate O-beta-D-mannosyltransferase, EC 2.4.1.83
   H(+) + GDP-alpha-D-mannose + Dolichyl phosphate ⇌ Dolichyl phosphate D-mannose + GDP(2-)  (intracellular)
   Genes: PSEEN_RS15530
   KEGG R01009